One subsystem of TRUNC_100 (petemeng/metagenomics-best-practices), a genome-scale metabolic model of an organism or community that the file does not name: 3 reactions and 3 genes.

- 4-Methyl-5--2-phosphoethyl-thiazole + 4-Amino-2-methyl-5-diphosphomethylpyrimidine -> PPi + Thiamine phosphate in the cytosol. 2-methyl-4-amino-5-hydroxymethylpyrimidine-diphosphate:4-methyl-5-(2-phosphoethyl)-thiazole 2-methyl-4-aminopyridine-5-methenyltransferase (EC 2.5.1.3), encoded by TRUNC_100__k141_50134_99.
- H2O + Thiamine phosphate -> Phosphate + Thiamin in the cytosol. thiamin monophosphate phosphohydrolase (EC 3.1.3.2, 3.1.3.1), encoded by TRUNC_100__k141_10972_19 or TRUNC_100__k141_22184_5.
- H+ + 4-Amino-2-methyl-5-diphosphomethylpyrimidine + 2-(2-Carboxy-4-methylthiazol-5-yl)ethyl phosphate -> CO2 + PPi + Thiamine phosphate in the cytosol. thiamine-phosphate diphosphorylase (EC 2.5.1.3), encoded by TRUNC_100__k141_50134_99.

Genes: TRUNC_100__k141_10972_19, TRUNC_100__k141_22184_5, TRUNC_100__k141_50134_99

Subsystem: thiamine diphosphate biosynthesis III (Staphylococcus)